One subsystem of L_rhamnosus_GG (RLChang-Lab/iGR413-LGG), a genome-scale metabolic model of an organism or community that the file does not name: 6 reactions and 6 genes.

1. Amygdalin + H2O => Prunasin + beta-D-Glucose, EC 3.2.1.117, 3.2.1.21
   H2O + Amygdalin → Prunasin + Beta-D-Glucose  (cytoplasm)
   Genes: LGG_02191 or LGG_00685 or LGG_00651
   KEGG R02985

2. Prunasin + H2O => Mandelonitrile + beta-D-Glucose, EC 3.2.1.118, 3.2.1.21
   Prunasin + H2O → Mandelonitrile + Beta-D-Glucose  (cytoplasm)
   Genes: LGG_02191 or LGG_00685 or LGG_00651
   KEGG R02558

3. Mandelonitrile => Hydrogen cyanide + Benzaldehyde, EC 4.1.2.10
   Mandelonitrile → Hydrogen cyanide + Benzaldehyde  (cytoplasm)
   KEGG R01767

4. Glycine hydroxymethyltransferase  reversible, EC 2.1.2.1
   H2O + Glycine + 5,10-Methylenetetrahydrofolate ⇌ L-Serine + 5,6,7,8-Tetrahydrofolate  (cytoplasm)
   Genes: LGG_01174

5. Asparaginase, EC 3.5.5.4, 3.5.1.1, 3.5.1.38
   H2O + L-Asparagine → L-Aspartate + Ammonium  (cytoplasm)
   Genes: LGG_02256

6. Asparagine synthetase, EC 6.3.5.4, 6.3.1.1
   L-Aspartate + Ammonium + ATP → AMP + Diphosphate + L-Asparagine + H+  (cytoplasm)
   Genes: LGG_02175

Genes: LGG_02191, LGG_00685, LGG_00651, LGG_02256, LGG_01174, LGG_02175

Subsystem: Cyanoamino acid metabolism